Glycolysis / Gluconeogenesis in Streptococcus pyogenes STAB901
Subsystem of 1440772.3 (emmamglass/PATHGENN), a genome-scale metabolic model of Streptococcus pyogenes STAB901. It holds 26 reactions and 31 genes.
The model file names no subsystems; reactions are grouped by the subsystem or pathway that their identifiers have in BiGG, VMH, KEGG or MetaCyc, so a group may be only a fragment of its pathway.
Gene identifiers with a prefix, such as salx:SALLE_v1c03860, appear to be sequence matches in KEGG and can belong to other species.

1. Phosphoglucomutase (rxn33867_c), EC 5.4.2.2, 5.4.2.5
   Glucose-1-phosphate <=> D-glucose-6-phosphate  (cytosol)
   Genes: salx:SALLE_v1c03860 or spyo:STAB901_05280

2. Glucose-6-Phosphate Isomerase (rxn34220_c), EC 5.1.3.15, 5.3.1.9
   D-glucose-6-phosphate <=> beta-D-Glucose 6-phosphate  (cytosol)
   Genes: eri:EEI45_01100 or spf:SpyM50167

3. Glucokinase (rxn33404_c), EC 2.7.1.1, 2.7.1.2
   ATP + beta-D-Glucose <=> beta-D-Glucose 6-phosphate + ADP + H+  (cytosol)
   Genes: ljo:LJ_0195 or myl:C3E77_01360 or spyo:STAB901_06275 or fmo:C4N19_01680

4. Salicin 6-phosphate glucohydrolase (rxn03482_c), EC 3.2.1.86
   Salicin-6P + H2O <=> Saligenin + beta-D-Glucose 6-phosphate  (cytosol)
   Genes: spyo:STAB901_05690 or spyo:STAB901_02665 or spyo:STAB901_06550

5. Arbutin 6-phosphate glucohydrolase (rxn03481_c), EC 3.2.1.86
   Arbutin-6P + H2O <=> Quinol + beta-D-Glucose 6-phosphate  (cytosol)
   Genes: spyo:STAB901_05690 or spyo:STAB901_02665 or spyo:STAB901_06550

6. Glucose-6-Phosphate Isomerase (rxn33486_c), EC 5.3.1.9
   beta-D-Glucose 6-phosphate <=> D-fructose-6-phosphate  (cytosol)
   Genes: eri:EEI45_01100 or spf:SpyM50167

7. ATP:alpha-D-glucose 6-phosphotransferase (rxn38359_c), EC 2.7.1.1, 2.7.1.2
   ATP + ALPHA-D-GLUCOSE <=> 6-O-phosphonato-alpha-D-glucopyranose + ADP + H+  (cytosol)
   Genes: ljo:LJ_0195 or myl:C3E77_01360 or spyo:STAB901_06275 or fmo:C4N19_01680

8. RXN-6182 (rxn38399_c), EC 5.3.1.9
   6-O-phosphonato-alpha-D-glucopyranose <=> 6-O-phosphonato-beta-D-fructofuranose  (cytosol)
   Genes: eri:EEI45_01100 or spf:SpyM50167

9. 6-phosphofructokinase (rxn38004_c), EC 2.7.1.11
   ATP + 6-O-phosphonato-beta-D-fructofuranose <=> 1,6-di-O-phosphonato-beta-D-fructofuranose + ADP + H+  (cytosol)
   Genes: spm:spyM18_1231

10. 1,6-Diphosphofructose aldolase (rxn38097_c), EC 4.1.2.13
   1,6-di-O-phosphonato-beta-D-fructofuranose <=> Glycerone-phosphate + Glyceraldehyde3-phosphate  (cytosol)
   Genes: spy:SPy_1889

11. Triosephosphate Isomerase (rxn33035_c), EC 5.3.1.1
   Glyceraldehyde3-phosphate <=> Glycerone-phosphate  (cytosol)
   Genes: spy:SPy_0613

12. 3-phosphoglyceraldehyde dehydrogenase (rxn38113_c), EC 1.2.1.12, 1.2.1.59
   NAD + Phosphate + Glyceraldehyde3-phosphate <=> NADH + H+ + 1,3-Bisphospho-D-glycerate  (cytosol)
   Genes: spy:SPy_0274

13. 3-PGK (rxn38257_c), EC 2.7.2.3
   ATP + 3-Phosphoglycerate <=> ADP + 1,3-Bisphospho-D-glycerate  (cytosol)
   Genes: dsd:GD606_04755 or stg:MGAS15252_1445

14. D-glyceraldehyde 3-phosphate:NADP+ oxidoreductase (rxn00779_c), EC 1.2.1.9
   H2O + NADP + Glyceraldehyde3-phosphate <=> NADPH + 2 H+ + 3-Phosphoglycerate  (cytosol)
   Genes: spb:M28_Spy1112

15. 2-Phospho-D-glycerate 2,3-phosphomutase (rxn35234_c), EC 5.4.2.1, 5.4.2.11, 5.4.2.12
   3-Phosphoglycerate <=> 2-Phospho-D-glycerate  (cytosol)
   Genes: spy:SPy_1429

16. 14-3-2-protein (rxn37953_c), EC 4.2.1.11
   2-Phospho-D-glycerate <=> H2O + Phosphoenolpyruvate  (cytosol)
   Genes: spyo:STAB901_03055

17. ATP:pyruvate 2-O-phosphotransferase (rxn35242_c), EC 2.7.1.40
   ADP + Phosphoenolpyruvate + H+ <=> ATP + Pyruvate  (cytosol)
   Genes: spy:SPy_1282

18. pyruvate dehydrogenase E1 component alpha subunit (rxn31361_c), EC 1.2.4.1, 2.2.1.6, 4.1.1.1
   TPP + Pyruvate + H+ => 2-Hydroxyethyl-ThPP + CO2  (cytosol)
   Genes: spz:M5005_Spy0752 or soz:Spy49_0807

19. 2-(alpha-Hydroxyethyl)thiamine diphosphate:lipoamide (rxn34254_c), EC 1.2.4.1
   Lipoamide + 2-Hydroxyethyl-ThPP <=> TPP + S-Acetyldihydrolipoamide  (cytosol)
   Genes: spz:M5005_Spy0752 or soz:Spy49_0807

20. DIHYDLIPACETRANS-RXN (rxn38077_c), EC 2.3.1.12
   Dihydrolipoamide + Acetyl-CoA <=> CoA + S-Acetyldihydrolipoamide  (cytosol)
   Genes: stz:SPYALAB49_000780

21. (S)-Lactate:NAD+ oxidoreductase (rxn34240_c), EC 1.1.1.27
   NAD + L-Lactate <=> NADH + Pyruvate + H+  (cytosol)
   Genes: spy:SPy_1151

22. ALCOHOL-DEHYDROG-RXN (rxn38034_c), EC 1.1.1.1, 1.1.1.71
   Ethanol + NAD <=> Acetaldehyde + NADH + H+  (cytosol)
   Genes: spyo:STAB901_00385 or std:SPPN_10495 or spyo:STAB901_00380

23. Enzyme N6-(Dihydrolipoyl)Lysine:Nad+ Oxidoreductase; Dihydrolipoyl Dehydrogenase (rxn31329_c), EC 1.8.1.4
   Dihydrolipoamide-E + NAD <=> Enzyme N6-(lipoyl)lysine + NADH + H+  (cytosol)
   Genes: spg:SpyM3_0664

24. Aldose 1-epimerase (rxn34185_c), EC 5.1.3.3
   D-Glucose <=> beta-D-Glucose  (cytosol)
   Genes: ssv:SSU98_0443

25. Protein-N(pai)-phosphohistidine:sugar N(pai)-phosphotransferase (rxn06860_c), EC 2.7.1.69
   Ursin + Protein N-pros-phosphohistidine <=> Arbutin-6P + Protein histidine  (cytosol)
   Genes: slq:M495_02255

26. Protein-N(pai)-phosphohistidine:sugar N(pai)-phosphotransferase (rxn06678_c), EC 2.7.1.69
   Salicin + Protein N-pros-phosphohistidine <=> Salicin-6P + Protein histidine  (cytosol)
   Genes: slq:M495_02255